A KEGG organism pathway
Organism: Chroicocephalus ridibundus (black-headed gull) (Eukaryotes > Animals > Birds > other Neoaves)
Derived from the reference map by orthology, which does not show that the pathway is active here.
Only part of this genome's gene assignments is listed here.

## Reaction sequence 1 (genes listed for only part of it)
Step 1: UDP-N-acetyl-alpha-D-glucosamine => N-Acetyl-D-mannosamine. UDP-N-acetyl-alpha-D-glucosamine + H2O <=> N-Acetyl-D-mannosamine + UDP (R00414, EC 3.2.1.183). Catalysed by bifunctional UDP-N-acetylglucosamine 2-epimerase / N-acetylmannosamine kinase: GNE (134509001).
Step 2: N-Acetyl-D-mannosamine => N-Acetyl-D-mannosamine 6-phosphate. ATP + N-Acetyl-D-mannosamine <=> ADP + N-Acetyl-D-mannosamine 6-phosphate (R02705, EC 2.7.1.60). Catalysed by bifunctional UDP-N-acetylglucosamine 2-epimerase / N-acetylmannosamine kinase: GNE.
Step 3: N-Acetyl-D-mannosamine 6-phosphate => N-Acetylneuraminate 9-phosphate. N-Acetylneuraminate 9-phosphate + Orthophosphate <=> N-Acetyl-D-mannosamine 6-phosphate + Phosphoenolpyruvate + H2O (R04435, EC 2.5.1.56, 2.5.1.57). Catalysed by sialic acid synthase: NANS (134508272).
Step 4: N-Acetylneuraminate 9-phosphate => N-Acetylneuraminate. N-Acetylneuraminate 9-phosphate + H2O <=> N-Acetylneuraminate + Orthophosphate (R01805, EC 3.1.3.29). Catalysed by N-acylneuraminate-9-phosphatase: NANP (134512925).
Step 5: N-Acetylneuraminate <=> CMP-N-acetylneuraminate. CTP + N-Acetylneuraminate <=> Diphosphate + CMP-N-acetylneuraminate (R01117, EC 2.7.7.43). Catalysed by N-acylneuraminate/3-deoxy-D-glycero-D-galacto-nononate cytidylyltransferase: CMAS (134526169).
Step 6: CMP-N-acetylneuraminate <=> CMP-N-glycoloylneuraminate. Reaction R01115.

## Reaction sequence 2
Step 1: D-Fructose 6-phosphate => D-Glucosamine 6-phosphate. L-Glutamine + D-Fructose 6-phosphate <=> L-Glutamate + D-Glucosamine 6-phosphate (R00768, EC 2.6.1.16). Catalysed by glutamine---fructose-6-phosphate transaminase (isomerizing): GFPT2 (134522094), GFPT1 (134526707).
Step 2: D-Glucosamine 6-phosphate => N-Acetyl-D-glucosamine 6-phosphate. Acetyl-CoA + D-Glucosamine 6-phosphate <=> CoA + N-Acetyl-D-glucosamine 6-phosphate (R02058, EC 2.3.1.4). Catalysed by glucosamine-phosphate N-acetyltransferase: GNPNAT1 (134515187).
Step 3: N-Acetyl-D-glucosamine 6-phosphate <=> N-Acetyl-alpha-D-glucosamine 1-phosphate (R08193, EC 5.4.2.3). Catalysed by phosphoacetylglucosamine mutase: PGM3 (134513422).
Step 4: N-Acetyl-alpha-D-glucosamine 1-phosphate => UDP-N-acetyl-alpha-D-glucosamine. UTP + N-Acetyl-alpha-D-glucosamine 1-phosphate <=> Diphosphate + UDP-N-acetyl-alpha-D-glucosamine (R00416, EC 2.7.7.23). Catalysed by UDP-N-acetylglucosamine/UDP-N-acetylgalactosamine diphosphorylase: UAP1 (134519831), UAP1L1 (134523593).

## Reaction sequence 3
Step 1: alpha-D-Glucose => alpha-D-Glucose 6-phosphate. ATP + alpha-D-Glucose <=> ADP + alpha-D-Glucose 6-phosphate (R01786, EC 2.7.1.1, 2.7.1.2). Catalysed by hexokinase: HK1 (134517920), HK3 (134521784); glucokinase: GCK (134526686).
Step 2: alpha-D-Glucose 6-phosphate => D-Glucose 1-phosphate. D-Glucose 1-phosphate <=> alpha-D-Glucose 6-phosphate (R00959, EC 5.4.2.2). Catalysed by phosphoglucomutase: PGM1 (134519750); phosphoglucomutase / phosphopentomutase: PGM2 (134515776).
Step 3: D-Glucose 1-phosphate => UDP-glucose. UTP + D-Glucose 1-phosphate <=> Diphosphate + UDP-glucose (R00289, EC 2.7.7.9). Catalysed by UTP--glucose-1-phosphate uridylyltransferase: UGP2 (134512717).

## Reaction sequence 4
Step 1: D-Mannose => D-Mannose 6-phosphate. ATP + D-Mannose <=> ADP + D-Mannose 6-phosphate (R01326, EC 2.7.1.1). Catalysed by hexokinase: HK1, HK3.
Step 2: D-Mannose 6-phosphate <=> D-Mannose 1-phosphate (R01818, EC 5.4.2.8). Catalysed by phosphomannomutase: PMM1 (134509886), PMM2 (134519388).
Step 3: D-Mannose 1-phosphate => GDP-mannose. GTP + D-Mannose 1-phosphate <=> Diphosphate + GDP-mannose (R00885, EC 2.7.7.13). Catalysed by mannose-1-phosphate guanylyltransferase: GMPPA (134518883), GMPPB (134521723).

## Reaction sequence 5
Step 1: alpha-D-Galactose => alpha-D-Galactose 1-phosphate. ATP + alpha-D-Galactose <=> ADP + alpha-D-Galactose 1-phosphate (R01092, EC 2.7.1.6). Catalysed by galactokinase: GALK1 (134523524).
Step 2: alpha-D-Galactose 1-phosphate => UDP-alpha-D-galactose. UDP-glucose + alpha-D-Galactose 1-phosphate <=> D-Glucose 1-phosphate + UDP-alpha-D-galactose (R00955, EC 2.7.7.12). Catalysed by UDPglucose--hexose-1-phosphate uridylyltransferase: GALT (134508912).

## Reaction sequence 6
Step 1: GDP-mannose => GDP-4-dehydro-6-deoxy-D-mannose. GDP-mannose <=> GDP-4-dehydro-6-deoxy-D-mannose + H2O (R00888, EC 4.2.1.47). Catalysed by GDPmannose 4,6-dehydratase: GMDS (134511678).
Step 2: GDP-4-dehydro-6-deoxy-D-mannose => GDP-L-fucose. GDP-L-fucose + NADP+ <=> GDP-4-dehydro-6-deoxy-D-mannose + NADPH + H+ (R05692, EC 1.1.1.271). Catalysed by GDP-L-fucose synthase: GFUS (134512301).

## Reaction sequence 7 (genes listed for only part of it)
Step 1: UDP-glucose => UDP-glucuronate. UDP-glucose + H2O + 2 NAD+ <=> UDP-glucuronate + 2 NADH + 2 H+ (R00286, EC 1.1.1.22). Catalysed by UDPglucose 6-dehydrogenase: UGDH (134516156).
Step 2: UDP-glucuronate => UDP-D-xylose. UDP-glucuronate <=> UDP-D-xylose + CO2 (R01384, EC 4.1.1.35). Catalysed by UDP-glucuronate decarboxylase: UXS1 (134517368).
Step 3: UDP-D-xylose <=> UDP-L-arabinose. Reaction R01473.

## Further reactions
dTDP-glucose => dTDP-4-oxo-6-deoxy-D-glucose. dTDP-glucose <=> dTDP-4-oxo-6-deoxy-D-glucose + H2O (R06513, EC 4.2.1.46). Catalysed by dTDP-glucose 4,6-dehydratase: TGDS (134516304).
D-Fructose 6-phosphate <=> D-Mannose 6-phosphate. D-Mannose 6-phosphate <=> D-Fructose 6-phosphate (R00772, EC 5.3.1.8). Catalysed by mannose-6-phosphate isomerase: MPI (134521174).
N-Acetyl-alpha-D-galactosamine 1-phosphate => UDP-N-acetyl-D-galactosamine. UTP + N-Acetyl-alpha-D-galactosamine 1-phosphate <=> Diphosphate + UDP-N-acetyl-D-galactosamine (R10183, EC 2.7.7.83). Catalysed by UDP-N-acetylglucosamine/UDP-N-acetylgalactosamine diphosphorylase: UAP1, UAP1L1.
D-Mannose 6-phosphate => 3-Deoxy-D-glycero-D-galacto-non-2-ulopyranosonate 9-phosphate. Phosphoenolpyruvate + D-Mannose 6-phosphate + H2O <=> 3-Deoxy-D-glycero-D-galacto-non-2-ulopyranosonate 9-phosphate + Orthophosphate (R11439, EC 2.5.1.132). Catalysed by sialic acid synthase: NANS.
3-Deoxy-D-glycero-D-galacto-non-2-ulopyranosonate => CMP-3-deoxy-D-glycero-D-galacto-non-2-ulopyranosonate. CTP + 3-Deoxy-D-glycero-D-galacto-non-2-ulopyranosonate <=> Diphosphate + CMP-3-deoxy-D-glycero-D-galacto-non-2-ulopyranosonate (R11441, EC 2.7.7.92). Catalysed by N-acylneuraminate/3-deoxy-D-glycero-D-galacto-nononate cytidylyltransferase: CMAS.
myo-Inositol => D-Glucuronate. myo-Inositol + Oxygen <=> D-Glucuronate + H2O (R01184, EC 1.13.99.1). Catalysed by inositol oxygenase: MIOX (134511158).
N-Acetyl-D-glucosamine => N-Acetyl-D-glucosamine 6-phosphate. ATP + N-Acetyl-D-glucosamine <=> ADP + N-Acetyl-D-glucosamine 6-phosphate (R01201, EC 2.7.1.59). Catalysed by N-acetylglucosamine kinase: NAGK (134516116).
UDP-glucose <=> UDP-alpha-D-galactose (R00291, EC 5.1.3.2). Catalysed by UDP-glucose 4-epimerase: GALE (134525191).
L-Fucose 1-phosphate => GDP-L-fucose. GTP + L-Fucose 1-phosphate <=> Diphosphate + GDP-L-fucose (R01951, EC 2.7.7.30). Catalysed by fucose-1-phosphate guanylyltransferase: FPGT (134520198).
alpha-D-Glucose 6-phosphate <=> D-Fructose 6-phosphate (R13199, EC 5.3.1.9). Catalysed by glucose-6-phosphate isomerase: GPI (134515526).
D-Fructose => D-Fructose 6-phosphate. ATP + D-Fructose <=> ADP + D-Fructose 6-phosphate (R00760, EC 2.7.1.1). Catalysed by hexokinase: HK1, HK3.
D-Glucosamine => D-Glucosamine 6-phosphate. ATP + D-Glucosamine <=> ADP + D-Glucosamine 6-phosphate (R01961, EC 2.7.1.1). Catalysed by hexokinase: HK1, HK3.
N-Acetyl-D-galactosamine => N-Acetyl-alpha-D-galactosamine 1-phosphate. N-Acetyl-D-galactosamine + ATP <=> N-Acetyl-alpha-D-galactosamine 1-phosphate + ADP (R08967, EC 2.7.1.157). Catalysed by N-acetylgalactosamine kinase: GALK2 (134521018).

This pathway is Biosynthesis of nucleotide sugars - Chroicocephalus ridibundus (black-headed gull).
KEGG pathway crid01250
Class: Pathway map

## Modules complete in this genome
UDP-Glc biosynthesis, Glc => UDP-Glc (M00549)
UDP-Gal biosynthesis, Gal => UDP-Gal (M00554)
UDP-GlcNAc biosynthesis, eukaryotes, Fru-6P => UDP-GlcNAc (M00892)
CMP-Neu5Ac/Neu5Gc biosynthesis, animals, UDP-GlcNAc => CMP-Neu5Ac => CMP-Neu5Gc (M00955)
GDP-L-Fuc biosynthesis, GDP-Man => GDP-L-Fuc (M01016)
UDP-GlcNAc biosynthesis, GlcNAc => UDP-GlcNAc (M01003)
GDP-Man biosynthesis, Man => GDP-Man (M01015)
GDP-Man biosynthesis, Fru-6P => GDP-Man (M01000)
